One subsystem of Nostoc-punctiforme (paromita98/RECONSTRUCTION-OF-GENOME-SCALE-METABOLIC-MODEL), a genome-scale metabolic model of Nostoc punctiforme: 5 reactions and 1 gene.

- L-Serine → Pyruvate + NH3 in the cytosol. L-serine ammonia-lyase (EC 4.3.1.19, 4.2.1.16), no gene assigned.
- L-Serine ⇌ H2O + Dehydroalanine in the cytosol. L-Serine hydro-lyase (deaminating) (EC 4.3.1.17, 4.2.1.13), no gene assigned.
- H2O + Dehydroalanine → Pyruvate + NH3 in the cytosol. 2-Aminoacrylate aminohydrolase (EC 4.3.1.17, 4.2.1.13), no gene assigned.
- H2O + Glycine + 5-10-Methylenetetrahydrofolate ⇌ L-Serine + Tetrahydrofolate in the cytosol. 5,10-Methylenetetrahydrofolate:glycine hydroxymethyltransferase (EC 2.1.2.1), encoded by NC_010628_1_6385449_6386729.
- L-Serine + H4MPT → H2O + Glycine + 5,10-Methylenetetrahydromethanopterin in the cytosol. 5,10-methylenetetrahydromethanopterin:glycine hydroxymethyltransferase (EC 2.1.2.1), encoded by NC_010628_1_6385449_6386729.

Subsystem: glycine betaine degradation III